638617.0 (lanl/friendlyNets): Ubiquinone and other terpenoid-quinone biosynthesis
Organism: Bifidobacterium bohemicum
12 reactions and 6 genes.
The model file names no subsystems; reactions are grouped by the subsystem or pathway that their identifiers have in BiGG, VMH, KEGG or MetaCyc, so a group may be only a fragment of its pathway.

1. L-Tyrosine:2-oxoglutarate aminotransferase, EC 2.6.1.1, 2.6.1.5, 2.6.1.57
   2-Oxoglutarate + L-Tyrosine <-> L-Glutamate + p-hydroxyphenylpyruvate  (cytosol)
   Genes: SCB93419.1 or SCB81387.1 or SCB75530.1 or SCB95188.1

2. chorismate pyruvate-lyase (4-hydroxybenzoate-forming), EC 4.1.3.40
   Chorismate -> 4-Hydroxybenzoate + Pyruvate  (cytosol)

3. all-trans-octaprenyl-diphosphate:4-hydroxybenzoate 3-octaprenyltransferase, EC 2.5.1.-, 2.5.1.39
   4-Hydroxybenzoate + Farnesylfarnesylgeraniol -> 3-Octaprenyl-4-hydroxybenzoate + PPi + H+  (cytosol)

4. Chorismate hydroxymutase, EC 5.4.4.2, 5.4.99.6
   Chorismate -> Isochorismate  (cytosol)

5. 2-succinyl-5-enolpyruvyl-6-hydroxy-3-cyclohexene-1-carboxylate synthase, EC 2.2.1.9
   Isochorismate + 2-Oxoglutarate + H+ -> CO2 + 2-Succinyl-5-enolpyruvyl-6-hydroxy-3-cyclohexene-1-carboxylate  (cytosol)

6. 2-succinyl-6-hydroxy-2,4-cyclohexadiene-1-carboxylate synthase, EC 4.2.99.20
   2-Succinyl-5-enolpyruvyl-6-hydroxy-3-cyclohexene-1-carboxylate -> SHCHC + Pyruvate  (cytosol)

7. (1R,6R)-6-hydroxy-2-succinylcyclohexa-2,4-diene-1-carboxylate hydrolyase (2-succinylbenzoate-forming), EC 4.2.1.113
   SHCHC -> H2O + Succinylbenzoate  (cytosol)

8. O-Succinylbenzoate:CoA ligase (AMP-forming), EC 6.2.1.26
   Succinylbenzoate + ATP + CoA -> PPi + AMP + H+ + Succinylbenzoyl-CoA  (cytosol)
   Genes: SCC14400.1

9. 4-(2-carboxyphenyl)-4-oxobutanoyl-CoA dehydratase (cyclizing), EC 4.1.3.36
   H+ + Succinylbenzoyl-CoA -> 1,4-Dihydroxy-2-naphthoyl-CoA + H2O  (cytosol)
   Genes: SCC14376.1

10. rxn03396, EC 1.14.13.-
   2-Octaprenyl-6-methoxyphenol + NADPH + O2 -> H2O + NADP + H+ + 2-Octaprenyl-6-methoxy-1,4-benzoquinone  (cytosol)

11. rxn03397_c0, EC 2.1.1.201
   2-Octaprenyl-6-methoxy-1,4-benzoquinone + S-Adenosyl-L-methionine -> 2-Octaprenyl-3-methyl-6-methoxy-1,4-benzoquinone + S-Adenosyl-homocysteine + H+  (cytosol)

12. 2-Octaprenyl-3-methyl-6-methoxy-1,4-benzoquinone ,NADPH2:oxygen oxidoreductase, EC 1.14.13.-
   NADPH + O2 + H+ + 2-Octaprenyl-3-methyl-6-methoxy-1,4-benzoquinone -> 2-Octaprenyl-3-methyl-5-hydroxy-6-methoxy-1,4-benzoquinone + H2O + NADP  (cytosol)